Pathway: Degradation of aromatic compounds - Erwinia tracheiphila
KEGG pathway etp01220
Organism: Erwinia tracheiphila (Prokaryotes > Bacteria > Enterobacteria > Erwinia)
Genes are placed on KEGG's reference pathway by orthology. The organism may not use every step.
Only part of this genome's gene assignments is listed here.
Class: Pathway map

Reactions:
- 2-Hydroxymuconate <=> gamma-Oxalocrotonate (R03966, EC 5.3.2.6). Catalysed by 4-oxalocrotonate tautomerase: LU633_16200.
- Acetaldehyde => Acetyl-CoA. Acetaldehyde + CoA + NAD+ <=> Acetyl-CoA + NADH + H+ (R00228, EC 1.2.1.10). Catalysed by acetaldehyde dehydrogenase / alcohol dehydrogenase: adhE (LU633_12175).
- 2-Hydroxy-5-methyl-cis,cis-muconate <=> 2-Oxo-5-methyl-cis-muconate (R05389, EC 5.3.2.6). Catalysed by 4-oxalocrotonate tautomerase: LU633_16200.
- Phenol => 4-Hydroxybenzoate. 4-Hydroxybenzoate <=> Phenol + CO2 (R01238, EC 4.1.1.61). Catalysed by flavin prenyltransferase: LU633_17505.
- epsilon-Caprolactone => 6-Hydroxyhexanoic acid. epsilon-Caprolactone + H2O <=> 6-Hydroxyhexanoic acid (R03751, EC 3.1.1.17). Catalysed by gluconolactonase: LU633_13480, LU633_19540.
- 1-Hydroxymethylnaphthalene => 1-Naphthaldehyde. 1-Hydroxymethylnaphthalene + NAD+ <=> 1-Naphthaldehyde + NADH + H+ (R06917, EC 1.1.1.1). Catalysed by S-(hydroxymethyl)glutathione dehydrogenase / alcohol dehydrogenase: LU633_07875; acetaldehyde dehydrogenase / alcohol dehydrogenase: adhE; alcohol dehydrogenase, propanol-preferring: adhP (LU633_01100).
- (2-Naphthyl)methanol => 2-Naphthaldehyde. (2-Naphthyl)methanol + NAD+ <=> 2-Naphthaldehyde + NADH + H+ (R06927, EC 1.1.1.1). Catalysed by S-(hydroxymethyl)glutathione dehydrogenase / alcohol dehydrogenase: LU633_07875; acetaldehyde dehydrogenase / alcohol dehydrogenase: adhE; alcohol dehydrogenase, propanol-preferring: adhP.
